Vitamins and Cofactor Biosynthesis in an organism or community that the file does not name
Subsystem of ModelinRefCondition_3mop_c (bgoli/cbmpy-dev), a genome-scale metabolic model of an organism or community that the file does not name. It holds 4 reactions.
The model file names no subsystems; reactions are grouped by the subsystem or pathway that their identifiers have in BiGG, VMH, KEGG or MetaCyc, so a group may be only a fragment of its pathway.

1. cob(II)yrinic acid a,c-diamide reductase
   Nicotinamide adenine dinucleotide - reduced + 2 Cob(II)yrinate a,c diamide → H+ + Nicotinamide adenine dinucleotide + 2 Cob(I)yrinate a,c diamide  (cytosol)

2. phosphopantothenate-cysteine ligase, EC 6.3.2.5
   CTP + L-Cysteine + D-4'-Phosphopantothenate → H+ + Phosphate + CDP + N-((R)-4-Phosphopantothenoyl)-L-cysteine  (cytosol)

3. adenosylcobinamide-phosphate synthase, EC 6.3.1.10
   ATP + Adenosyl cobyrinate hexaamide, Adenosylcobyric acid + D-1-Aminopropan-2-ol O-phosphate → ADP + H+ + Adenosyl cobinamide phosphate + Phosphate  (cytosol)

4. adenosylcobinamide-phosphate synthase, EC 6.3.1.10
   ATP + Adenosyl cobyrinate hexaamide, Adenosylcobyric acid + 1-Aminopropan-2-ol → ADP + H+ + Phosphate + Adenosyl cobinamide  (cytosol)